Metabolism of xenobiotics by cytochrome P450 in Parasutterella excrementihominis YIT 11859
Subsystem of 762966.3 (emmamglass/ProbioticsAndWomensHealth), a genome-scale metabolic model of Parasutterella excrementihominis YIT 11859. It holds 20 reactions and 2 genes.
The model file names no subsystems; reactions are grouped by the subsystem or pathway that their identifiers have in BiGG, VMH, KEGG or MetaCyc, so a group may be only a fragment of its pathway.
The model names genes by KEGG entries, such as dhd:Dhaf_3921. These are probably homologs, not this organism's own genes.

reaction | equation | compartment | EC | gene rule | PMID
Trichloroethanol:NAD+ oxidoreductase | Chloral hydrate + NADH + H+ <-> Trichloroethanol + H2O + NAD | cytosol | 1.1.1.1 | dhd:Dhaf_3921 | -
glutathione-S-transferase | 2,3-Epoxyaflatoxin B1 + GSH <-> Aflatoxin B1exo-8,9-epoxide-GSH | cytosol | 2.5.1.18 | cthe:Chro_0852 | -
1,1-Dichloroethylene-Epoxide:Glutathione S-(Chloroepoxyethyl)Transferase [2-(S-Glutathionyl)Acetyl-Chloride-Forming] | 2,2-Dichlorooxirane + GSH <-> 2-(S-Glutathionyl)acetyl chloride + H+ + Cl- | cytosol | 2.5.1.18 | cthe:Chro_0852 | -
Trichloroethene:Glutathione S-(1,2-Dichlorovinyl)Transferase | TCE + GSH <-> DCVG + H+ + Cl- | cytosol | 2.5.1.18 | cthe:Chro_0852 | -
2-(S-Glutathionyl)Acetyl-Chloride:Glutathione 2-(S-Glutathionyl)Acetyltransferase | GSH + 2-(S-Glutathionyl)acetyl chloride <-> 2-(S-Glutathionyl)acetyl glutathione + H+ + Cl- | cytosol | 2.5.1.18 | cthe:Chro_0852 | -
Chloroacetyl-Chloride:Glutathione S-Chloroacetyltransferase | Chloroacetyl chloride + GSH <-> S-(2-Chloroacetyl)glutathione + H+ + Cl- | cytosol | 2.5.1.18 | cthe:Chro_0852 | -
1-Nitro-5-Hydroxy-6-Glutathionyl-5,6-Dihydronaphthalene Glutathione-Lyase (Epoxide-Forming) | 1-Nitronaphthalene-5,6-oxide + GSH <-> 1-Nitro-5-hydroxy-6-glutathionyl-5,6-dihydronaphthalene | cytosol | 2.5.1.18 | cthe:Chro_0852 | -
1-Nitro-7-Hydroxy-8-Glutathionyl-7,8-Dihydronaphthalene Glutathione-Lyase (Epoxide-Forming) | 1-Nitronaphthalene-7,8-oxide + GSH <-> 1-Nitro-7-hydroxy-8-glutathionyl-7,8-dihydronaphthalene | cytosol | 2.5.1.18 | cthe:Chro_0852 | -
2,3-Dihydro-2-S-Glutathionyl-3-Hydroxy Bromobenzene Glutathione-Lyase (Epoxide-Forming) | Bromobenzene-2,3-oxide + GSH <-> 2,3-Dihydro-2-S-glutathionyl-3-hydroxy bromobenzene | cytosol | 2.5.1.18 | cthe:Chro_0852 | -
7,8-dihydro-7-hydroxy-8-S-glutathionyl-benzo[a]pyrene hydrolase | Benzo[a]pyrene-cis-7,8-dihydrodiol + GSH <-> 7,8-Dihydro-7-hydroxy-8-S-glutathionyl-benzo[a]pyrene + H2O | cytosol | 2.5.1.18 | cthe:Chro_0852 | -
(1S)-Hydroxy-(2S)-Glutathionyl-1,2-Dihydronaphthalene Glutathione-Lyase (Epoxide-Forming) | (1S,2R)-Naphthalene epoxide + GSH <-> (1S)-Hydroxy-(2S)-glutathionyl-1,2-dihydronaphthalene | cytosol | 2.5.1.18 | cthe:Chro_0852 | -
S-(2,2-Dichloro-1-Hydroxy)Ethyl-Glutathione 2,2-Dichloroacetaldehyde-Lyase (Glutathione-Forming) | 2,2-Dichloroacetaldehyde + GSH <-> S-(2,2-Dichloro-1-hydroxy)ethyl glutathione | cytosol | 2.5.1.18 | cthe:Chro_0852 | -
4,5-Dihydro-4-Hydroxy-5-S-Glutathionyl-Benzo[A]Pyrene Glutathione-Lyase (Epoxide-Forming) | Benzo[a]pyrene-4,5-oxide + GSH <-> 4,5-Dihydro-4-hydroxy-5-S-glutathionyl-benzo[a]pyrene | cytosol | 2.5.1.18 | cthe:Chro_0852 | -
2-Bromoacetaldehyde:Glutathione S-(Formylmethyl)Transferase | 2-Bromoacetaldehyde + GSH <-> HBr + S-(Formylmethyl)glutathione + H+ | cytosol | 2.5.1.18 | cthe:Chro_0852 | -
1,2-Dibromoethane:Glutathione Ethylenetransferase | 1,2-Dibromoethane + GSH <-> Glutathione episulfonium ion + H+ + 2 HBr | cytosol | 2.5.1.18 | cthe:Chro_0852 | -
(1R)-Glutathionyl-(2R)-Hydroxy-1,2-Dihydronaphthalene Glutathione-Lyase (Epoxide-Forming) | GSH + (1S,2R)-Naphthalene epoxide <-> (1R)-Glutathionyl-(2R)-hydroxy-1,2-dihydronaphthalene | cytosol | 2.5.1.18 | cthe:Chro_0852 | -
3,4-Dihydro-3-Hydroxy-4-S-Glutathionyl Bromobenzene Glutathione-Lyase (Epoxide-Forming) | Bromobenzene-3,4-oxide + GSH <-> 3,4-Dihydro-3-hydroxy-4-S-glutathionyl bromobenzene | cytosol | 2.5.1.18 | cthe:Chro_0852 | -
1-Nitro-5-Glutathionyl-6-Hydroxy-5,6-Dihydronaphthalene Glutathione-Lyase (Epoxide-Forming) | GSH + 1-Nitronaphthalene-5,6-oxide <-> 1-Nitro-5-glutathionyl-6-hydroxy-5,6-dihydronaphthalene | cytosol | 2.5.1.18 | cthe:Chro_0852 | -
(1R)-Hydroxy-(2R)-Glutathionyl-1,2-Dihydronaphthalene Glutathione-Lyase (Epoxide-Forming) | (1R,2S)-Naphthalene epoxide + GSH <-> (1R)-Hydroxy-(2R)-glutathionyl-1,2-dihydronaphthalene | cytosol | 2.5.1.18 | cthe:Chro_0852 | -
1-Nitro-7-Glutathionyl-8-Hydroxy-7,8-Dihydronaphthalene Glutathione-Lyase (Epoxide-Forming) | GSH + 1-Nitronaphthalene-7,8-oxide <-> 1-Nitro-7-glutathionyl-8-hydroxy-7,8-dihydronaphthalene | cytosol | 2.5.1.18 | cthe:Chro_0852 | -